One subsystem of 53346.53 (emmamglass/Bacterial_Pathogens_GENRE_Database), a genome-scale metabolic model of Enterococcus mundtii: 3 reactions and 4 genes.
The model file names no subsystems; reactions are grouped by the subsystem or pathway that their identifiers have in BiGG, VMH, KEGG or MetaCyc, so a group may be only a fragment of its pathway.
The model names genes by KEGG entries, such as metz:METMT2_0819. These are probably homologs, not this organism's own genes.

reaction | equation | compartment | EC | gene rule | PMID
UDP-N-acetylmuramate:L-alanine ligase (ADP-forming) | ATP + L-Alanine + UDP-MurNAc -> UDP-N-acetylmuramoyl-L-alanine + ADP + Phosphate + H+ | cytosol | 6.3.2.8 | metz:METMT2_0819 or emu:EMQU_1554 | -
UDP-N-acetylmuramoyl-L-alanine:D-glutamate ligase(ADP-forming) | UDP-N-acetylmuramoyl-L-alanine + ATP + D-Glutamate -> UDP-N-acetylmuramoyl-L-alanyl-D-glutamate + ADP + Phosphate + H+ | cytosol | 6.3.2.9 | emu:EMQU_0856 | -
Glutamate Racemase | L-Glutamate <-> D-Glutamate | cytosol | 5.1.1.3 | emu:EMQU_1254 | -

Subsystem: D-Glutamine and D-glutamate metabolism